Folate Metabolism in Saccharomyces cerevisiae S288C
Subsystem of Results_151015_negative_control_0.25_iMM904_NADcorrected_1127_FTHFLm_g_m_n_c (tlawrence3/Tasmanian-Devil), a genome-scale metabolic model of Saccharomyces cerevisiae S288C. It holds 7 reactions and 2 genes.
The model file names no subsystems; reactions are grouped by the subsystem or pathway that their identifiers have in BiGG, VMH, KEGG or MetaCyc, so a group may be only a fragment of its pathway.

- 5_Formyltetrahydrofolate => 5 10 Methenyltetrahydrofolate in the mitochondrion. 5 formethyltetrahydrofolate cyclo ligase  mitochondrial (EC 6.3.3.2), no gene assigned.
- 5 10 Methenyltetrahydrofolate <=> 10_Formyltetrahydrofolate in the mitochondrion. Methenyltetrahydrifikate cyclohydrolase  mitochondrial (EC 1.5.1.15, 3.5.4.9), encoded by MIS1.
- Formate + 5 6 7 8 Tetrahydrofolate <=> 10_Formyltetrahydrofolate in the mitochondrion. Formate tetrahydrofolate ligase  mitochondrial irreversible (EC 6.3.4.3), encoded by MIS1.
- 5 10 Methylenetetrahydrofolate <=> 5 10 Methenyltetrahydrofolate in the mitochondrion. Methylenetetrahydrofolate dehydrogenase  NADP   mitochondrial (EC 1.5.1.5), encoded by MIS1.
- Formate + 5 6 7 8 Tetrahydrofolate => 10_Formyltetrahydrofolate in the cytosol. Formate-tetrahydrofolate ligase (EC 6.3.4.3), encoded by ADE3.
- 5 10 Methenyltetrahydrofolate <=> 10_Formyltetrahydrofolate in the cytosol. Methenyltetrahydrofolate cyclohydrolase (EC 1.5.1.15, 3.5.4.9), encoded by ADE3.
- 5 10 Methylenetetrahydrofolate => 5 10 Methenyltetrahydrofolate in the cytosol. Methylenetetrahydrofolate dehydrogenase (NADP) (EC 1.5.1.5), encoded by ADE3.

Genes: ADE3, MIS1